A KEGG organism pathway
Organism: Vibrio parahaemolyticus BB22OP (Prokaryotes > Bacteria > other Gammaproteobacteria > Vibrio)
Genes are placed on KEGG's reference pathway by orthology. The organism may not use every step.

Reactions
* 3-Oxo-OPC8-CoA => OPC6-CoA. OPC6-CoA + Acetyl-CoA <=> CoA + 3-Oxo-OPC8-CoA (R07891, EC 2.3.1.16). Catalysed by acetyl-CoA acyltransferase: VPBB_2027, VPBB_0028.
* 3-Oxo-OPC6-CoA => OPC4-CoA. OPC4-CoA + Acetyl-CoA <=> CoA + 3-Oxo-OPC6-CoA (R07895, EC 2.3.1.16). Catalysed by acetyl-CoA acyltransferase: VPBB_2027, VPBB_0028.
* 3-Oxo-OPC4-CoA => (+)-7-Isojasmonic acid CoA. (+)-7-Isojasmonic acid CoA + Acetyl-CoA <=> CoA + 3-Oxo-OPC4-CoA (R07899, EC 2.3.1.16). Catalysed by acetyl-CoA acyltransferase: VPBB_2027, VPBB_0028.
* Phosphatidylcholine => (9Z,12Z,15Z)-Octadecatrienoic acid. Phosphatidylcholine + H2O <=> 1-Acyl-sn-glycero-3-phosphocholine + (9Z,12Z,15Z)-Octadecatrienoic acid (R07859, EC 3.1.1.4). Catalysed by phospholipase A1/A2: VPBB_A0729.
* Phosphatidylcholine => (9Z,12Z,15Z)-Octadecatrienoic acid. Phosphatidylcholine + H2O <=> 2-Acyl-sn-glycero-3-phosphocholine + (9Z,12Z,15Z)-Octadecatrienoic acid (R07860, EC 3.1.1.32). Catalysed by phospholipase A1/A2: VPBB_A0729.

The pathway described above: alpha-Linolenic acid metabolism - Vibrio parahaemolyticus BB22OP
KEGG pathway vpb00592
Class: Metabolism > Lipid metabolism
